One subsystem of Path2Models BMID000000142599, a genome-scale metabolic model of Gluconacetobacter diazotrophicus (strain ATCC 49037 / DSM 5601 / PAl5): 13 reactions and 19 genes.
The model assigns no subsystems; reactions are grouped by the KEGG pathway of their KEGG reaction, so a group may be only a fragment of its pathway. Arrows are two-way because the pipeline did not curate directions.

- acetate + L-cysteine zwitterion <=> O-acetyl-L-serine zwitterion + hydrogen sulfide in the intracellular. O3-acetyl-L-serine:hydrogen-sulfide 2-amino-2-carboxyethyltransferase (EC 2.5.1.47, 2.5.1.49, 2.5.1.65, 4.2.99.8), encoded by GDIA_RS06345 or cysK or MetaCyc_GJPS_747_MONOMER or MetaCyc_GJPS_1504_MONOMER.
- CoA + O-acetyl-L-serine zwitterion <=> acetyl-CoA(4-) + L-serine in the intracellular. acetyl-CoA:L-serine O-acetyltransferase (EC 2.3.1.30), encoded by cysE or cysE or MetaCyc_GJPS_2390_MONOMER or MetaCyc_GJPS_2687_MONOMER.
- O-succinyl-L-homoserinate(1-) + hydrogen sulfide <=> homocysteine zwitterion + succinate(2-) in the intracellular. O4-succinyl-L-homoserine:hydrogen sulfide S-(3-amino-3-carboxypropyl)transferase (EC 2.5.1.-, 2.5.1.48, 4.2.99.9), encoded by metZ.
- CO(2) + ammonioacetaldehyde + succinate(2-) + HSO(3)(-) <=> 2-oxoglutarate + taurine + dioxygen in the intracellular. Taurine, 2-oxoglutarate:O2 oxidoreductase (sulfite-forming) (EC 1.14.11.17), encoded by GDIA_RS14645 or MetaCyc_GJPS_3518_MONOMER.
- 3 H2O + 3 NADP(+) + hydrogen sulfide <=> 3 H(+) + 3 NADPH + HSO(3)(-) in the intracellular. hydrogen-sulfide:NADP+ oxidoreductase (EC 1.8.1.2, 1.8.2.2), encoded by GDIA_RS15655 or MetaCyc_GJPS_3298_MONOMER.
- H(+) + thioredoxin disulfide + adenosine 3',5'-bisphosphate + HSO(3)(-) <=> thioredoxin + 3'-phosphoadenosine-5'-phosphosulfate in the intracellular. adenosine 3',5'-bisphosphate,sulfite:oxidized-thioredoxin oxidoreductase (3'-phosphoadenosine-5'-phosphosulfate -forming) (EC 1.8.4.8), encoded by GDIA_RS15675 or MetaCyc_GJPS_3294_MONOMER or MetaCyc_GJPS_3298_MONOMER.
- H(+) + 3'-phosphoadenosine-5'-phosphosulfate + ADP <=> adenosine 5'-phosphosulfate + ATP in the intracellular. ATP:adenylylsulfate 3'-phosphotransferase (EC 2.7.1.25), encoded by cysC or cysQ or MetaCyc_GJPS_3296_MONOMER.
- H(+) + ATP + sulfate <=> diphosphate(3-) + adenosine 5'-phosphosulfate in the intracellular. ATP:sulfate adenylyltransferase (EC 2.7.7.4), encoded by cysC or cysD or MetaCyc_GJPS_3295_MONOMER or MetaCyc_GJPS_3296_MONOMER.
- H2O + 3'-phosphoadenosine-5'-phosphosulfate <=> adenosine 5'-phosphosulfate + phosphate in the intracellular. 3'-Phospho-5'-adenylyl sulfate 3'-phosphohydrolase (EC 3.1.3.7), encoded by cysQ or cysC.
- H(+) + sulfate + ADP <=> adenosine 5'-phosphosulfate + phosphate in the intracellular. ADP:sulfate adenylyltransferase (EC 2.7.7.5), encoded by cysC or cysD.
- H2O + adenosine 5'-phosphosulfate <=> 2 H(+) + AMP + sulfate in the intracellular. Adenylylsulfate sulfohydrolase (EC 3.6.2.1), encoded by cysC or cysD.
- 8 H(+) + 3 reduced ferredoxin + HSO(3)(-) <=> 3 oxidized ferredoxin + 3 H2O + hydrogen sulfide in the intracellular. Hydrogen-sulfide:ferredoxin oxidoreductase (EC 1.8.7.1), encoded by GDIA_RS15655 or MetaCyc_GJPS_3298_MONOMER.
- 3 H2O + hydrogen sulfide + an oxidized electron acceptor <=> 6 H(+) + AH2 + HSO(3)(-) in the intracellular. hydrogen-sulfide:acceptor oxidoreductase (EC 1.8.99.1), encoded by GDIA_RS15655 or MetaCyc_GJPS_3298_MONOMER.

Genes: cysC, cysD, MetaCyc_GJPS_3295_MONOMER, MetaCyc_GJPS_3296_MONOMER, cysQ, metZ, GDIA_RS06345, cysK, MetaCyc_GJPS_747_MONOMER, MetaCyc_GJPS_1504_MONOMER, cysE, MetaCyc_GJPS_2390_MONOMER, MetaCyc_GJPS_2687_MONOMER, GDIA_RS14645, MetaCyc_GJPS_3518_MONOMER, GDIA_RS15675, MetaCyc_GJPS_3294_MONOMER, MetaCyc_GJPS_3298_MONOMER, GDIA_RS15655

Subsystem: Sulfur metabolism